# Cardiolipin Biosynthesis CL(10:0/22:1(9Z)/10:0/22:1(9Z)) (PW005855)

Organism: Saccharomyces cerevisiae S288C
Source: YMDB

## Proteins
Probable 1-acyl-sn-glycerol-3-phosphate acyltransferase (SLC1, YDL052C, P33333); Glycerol-3-phosphate O-acyltransferase 1 (GPT1, YBL011W, P32784); Glycerol-3-phosphate O-acyltransferase 2 (GPT2, YKR067W, P36148); Lysophospholipid acyltransferase (ALE1, YOR175C, Q08548); CDP-diacylglycerol--glycerol-3-phosphate 3-phosphatidyltransferase (PGS1, YCL004W, P25578); Phosphatidate cytidylyltransferase (CDS1, YBR029C, P38221); Cardiolipin synthase (CRD1, YDL142C, Q07560); Lipase 5 (TGL5, YOR081C, Q12043); Lipase 4 (TGL4, YKR089C, P36165); Phosphatidylglycerophosphatase GEP4, mitochondrial (GEP4, YHR100C, P38812); Taz1p (N1NWI7); Cld1p (N1P9W4); Mitochondrial distribution and morphology protein 35 (MDM35, YKL053C-A, O60200); Mitochondrial distribution and morphology protein 10 (MDM10, YAL010C, P18409); Maintenance of mitochondrial morphology protein 1 (MMM1, YLL006W, P41800); Mitochondrial distribution and morphology protein 34 (MDM34, YGL219C, P53083); Phosphatidate cytidylyltransferase, mitochondrial (TAM41, YGR046W, P53230); Protein UPS1, mitochondrial (UPS1, YLR193C, Q05776); Lysophosphatidic acid:oleoyl-CoA acyltransferase 1 (LOA1, YPR139C, Q06508); Mitochondrial distribution and morphology protein 12 (MDM12, YOL009C, Q92328)

## Metabolites
Coenzyme A; Glycerol 3-phosphate; Pyrophosphate; LPA(16:0/0:0); Cytidine triphosphate; Palmityl-CoA; Dihydroxyacetone phosphate; Cytidine monophosphate; NADPH; NADP; hexadec-2-enoyl-CoA; palmitoyl-CoA; hydron; water; phosphate; PA(16:0/16:1(9Z)); CL(10:0/22:1(9Z)/10:0/22:1(9Z)); 1-MLCL(0:0/16:0/16:0/16:0); 2-MLCL(16:0/16:0/16:0/0:0); CDP-DG(10:0/22:1(9Z)); PA(10:0/22:1(9Z)); PGP(10:0/22:1(9Z)); PG(10:0/22:1(9Z)); Glycerone phosphate

## Reactions of these enzymes among the pathway's metabolites
1. PA(10:0/22:1(9Z)) + Hydrogen Ion + Cytidine triphosphate => Pyrophosphate + CDP-DG(10:0/22:1(9Z)); enzyme: Phosphatidate cytidylyltransferase (CDS1), Phosphatidate cytidylyltransferase, mitochondrial (TAM41)
2. CDP-DG(10:0/22:1(9Z)) + Glycerol 3-phosphate => PGP(10:0/22:1(9Z)) + Hydrogen Ion + Cytidine monophosphate; enzyme: CDP-diacylglycerol--glycerol-3-phosphate 3-phosphatidyltransferase (PGS1)
3. PGP(10:0/22:1(9Z)) + Water => Phosphate + PG(10:0/22:1(9Z)); enzyme: Phosphatidylglycerophosphatase GEP4, mitochondrial (GEP4)
4. PG(10:0/22:1(9Z)) + CDP-DG(10:0/22:1(9Z)) => Cytidine monophosphate + Hydrogen Ion + CL(10:0/22:1(9Z)/10:0/22:1(9Z)); enzyme: Cardiolipin synthase (CRD1)
5. CL(10:0/22:1(9Z)/10:0/22:1(9Z)) => 1-MLCL(0:0/16:0/16:0/16:0); enzyme: Cld1p (N1P9W4)
6. 2-MLCL(16:0/16:0/16:0/0:0) => CL(10:0/22:1(9Z)/10:0/22:1(9Z)); enzyme: Taz1p (N1NWI7)